Transport, extracellular in Homo sapiens (part 14 of 20)
Subsystem of Model Exported from COBRA Toolbox (h-escoffier/MetabolicMediaLibrary), a genome-scale metabolic model of Homo sapiens. It holds 2851 reactions and 317 genes.

- Proton [extracellular] + Tryptophanyl-Glutamyl-Leucine [extracellular] <-> Proton [cytoplasm] + Tryptophanyl-Glutamyl-Leucine [cytoplasm]. Transport of TrpGluLeu, Extracellular, encoded by SLC15A1 or SLC15A2.
- Proton [extracellular] + Tryptophanyl-Glutamyl-Proline [extracellular] <-> Proton [cytoplasm] + Tryptophanyl-Glutamyl-Proline [cytoplasm]. Transport of TrpGluPro, Extracellular, encoded by SLC15A1 or SLC15A2.
- Proton [extracellular] + Tryptophanyl-Glutamyl-Tyrosine [extracellular] <-> Proton [cytoplasm] + Tryptophanyl-Glutamyl-Tyrosine [cytoplasm]. Transport of TrpGlutyr, Extracellular, encoded by SLC15A1 or SLC15A2.
- Proton [extracellular] + Tryptophanyl-Glycyl-Leucine [extracellular] <-> Proton [cytoplasm] + Tryptophanyl-Glycyl-Leucine [cytoplasm]. Transport of TrpGlyLeu, Extracellular, encoded by SLC15A1 or SLC15A2.
- Proton [extracellular] + Tryptophanyl-Glycyl-Phenylalanine [extracellular] <-> Proton [cytoplasm] + Tryptophanyl-Glycyl-Phenylalanine [cytoplasm]. Transport of TrpGlyPhe, Extracellular, encoded by SLC15A1 or SLC15A2.
- Proton [extracellular] + Tryptophanyl-Glycyl-Valine [extracellular] <-> Proton [cytoplasm] + Tryptophanyl-Glycyl-Valine [cytoplasm]. Transport of TrpGlyVal, Extracellular, encoded by SLC15A1 or SLC15A2.
- Proton [extracellular] + Tryptophanyl-Histidyl-Methionine [extracellular] <-> Proton [cytoplasm] + Tryptophanyl-Histidyl-Methionine [cytoplasm]. Transport of TrpHisMet, Extracellular, encoded by SLC15A1 or SLC15A2.
- Proton [extracellular] + Tryptophanyl-Isoleucyl-Lysine [extracellular] <-> Proton [cytoplasm] + Tryptophanyl-Isoleucyl-Lysine [cytoplasm]. Transport of TrpIleLys, Extracellular, encoded by SLC15A1 or SLC15A2.
- Proton [extracellular] + Tryptophanyl-Isoleucyl-Tryptophan [extracellular] <-> Proton [cytoplasm] + Tryptophanyl-Isoleucyl-Tryptophan [cytoplasm]. Transport of TrpIleTrp, Extracellular, encoded by SLC15A1 or SLC15A2.
- Proton [extracellular] + Tryptophanyl-Leucyl-Valine [extracellular] <-> Proton [cytoplasm] + Tryptophanyl-Leucyl-Valine [cytoplasm]. Transport of TrpLeuVal, Extracellular, encoded by SLC15A1 or SLC15A2.
- Proton [extracellular] + Tryptophanyl-Lysine [extracellular] <-> Proton [cytoplasm] + Tryptophanyl-Lysine [cytoplasm]. Transport of TrpLys, Extracellular, encoded by SLC15A1 or SLC15A2.
- Proton [extracellular] + Tryptophanyl-Methionyl-Arginine [extracellular] <-> Proton [cytoplasm] + Tryptophanyl-Methionyl-Arginine [cytoplasm]. Transport of TrpMetArg, Extracellular, encoded by SLC15A1 or SLC15A2.
- Proton [extracellular] + Tryptophanyl-Methionyl-Valine [extracellular] <-> Proton [cytoplasm] + Tryptophanyl-Methionyl-Valine [cytoplasm]. Transport of TrpMetVal, Extracellular, encoded by SLC15A1 or SLC15A2.
- Proton [extracellular] + Tryptophanyl-Phenylalanine [extracellular] <-> Proton [cytoplasm] + Tryptophanyl-Phenylalanine [cytoplasm]. Transport of TrpPhe, Extracellular, encoded by SLC15A1 or SLC15A2.
- Proton [extracellular] + Tryptophanyl-Prolyl-Glycine [extracellular] <-> Proton [cytoplasm] + Tryptophanyl-Prolyl-Glycine [cytoplasm]. Transport of TrpProGly, Extracellular, encoded by SLC15A1 or SLC15A2.
- Proton [extracellular] + Tryptophanyl-Prolyl-Leucine [extracellular] <-> Proton [cytoplasm] + Tryptophanyl-Prolyl-Leucine [cytoplasm]. Transport of TrpProLeu, Extracellular, encoded by SLC15A1 or SLC15A2.
- Proton [extracellular] + Tryptophanyl-Prolyl-Valine [extracellular] <-> Proton [cytoplasm] + Tryptophanyl-Prolyl-Valine [cytoplasm]. Transport of TrpProVal, Extracellular, encoded by SLC15A1 or SLC15A2.
- Proton [extracellular] + Tryptophanyl-Seryl-Tyrosine [extracellular] <-> Proton [cytoplasm] + Tryptophanyl-Seryl-Tyrosine [cytoplasm]. Transport of TrpSertyr, Extracellular, encoded by SLC15A1 or SLC15A2.
- Proton [extracellular] + Tryptophanyl-Threonyl-Glutamate [extracellular] <-> Proton [cytoplasm] + Tryptophanyl-Threonyl-Glutamate [cytoplasm]. Transport of TrpThrGlu, Extracellular, encoded by SLC15A1 or SLC15A2.
- Proton [extracellular] + Tryptophanyl-Threonyl-Isoleucine [extracellular] <-> Proton [cytoplasm] + Tryptophanyl-Threonyl-Isoleucine [cytoplasm]. Transport of TrpThrIle, Extracellular, encoded by SLC15A1 or SLC15A2.
- Proton [extracellular] + Tryptophanyl-Threonyl-Tyrosine [extracellular] <-> Proton [cytoplasm] + Tryptophanyl-Threonyl-Tyrosine [cytoplasm]. Transport of TrpThrtyr, Extracellular, encoded by SLC15A1 or SLC15A2.
- Proton [extracellular] + Tryptophanyl-Tyrosyl-Glutamine [extracellular] <-> Proton [cytoplasm] + Tryptophanyl-Tyrosyl-Glutamine [cytoplasm]. Transport of TrptyrGln, Extracellular, encoded by SLC15A1 or SLC15A2.
- Proton [extracellular] + Tryptophanyl-Tyrosyl-Tyrosine [extracellular] <-> Proton [cytoplasm] + Tryptophanyl-Tyrosyl-Tyrosine [cytoplasm]. Transport of Trptyrtyr, Extracellular, encoded by SLC15A1 or SLC15A2.
- Proton [extracellular] + Tryptophanyl-Valyl-Aspartate [extracellular] <-> Proton [cytoplasm] + Tryptophanyl-Valyl-Aspartate [cytoplasm]. Transport of TrpValAsp, Extracellular, encoded by SLC15A1 or SLC15A2.
- Proton [extracellular] + Tyrosyl-Alanine [extracellular] <-> Proton [cytoplasm] + Tyrosyl-Alanine [cytoplasm]. Transport of TyrAla, Extracellular, encoded by SLC15A1 or SLC15A2.
- Proton [extracellular] + Tyrosyl-Alaninyl-Phenylalanine [extracellular] <-> Proton [cytoplasm] + Tyrosyl-Alaninyl-Phenylalanine [cytoplasm]. Transport of TyrAlaPhe, Extracellular, encoded by SLC15A1 or SLC15A2.
- Proton [extracellular] + Tyrosyl-Arginyl-Glutamate [extracellular] <-> Proton [cytoplasm] + Tyrosyl-Arginyl-Glutamate [cytoplasm]. Transport of TyrArgGlu, Extracellular, encoded by SLC15A1 or SLC15A2.
- Proton [extracellular] + Tyrosyl-Arginyl-Serine [extracellular] <-> Proton [cytoplasm] + Tyrosyl-Arginyl-Serine [cytoplasm]. Transport of TyrArgSer, Extracellular, encoded by SLC15A1 or SLC15A2.
- Proton [extracellular] + Tyrosyl-Aspartyl-Arginine [extracellular] <-> Proton [cytoplasm] + Tyrosyl-Aspartyl-Arginine [cytoplasm]. Transport of TyrAspArg, Extracellular, encoded by SLC15A1 or SLC15A2.
- Proton [extracellular] + Tyrosyl-Cysteinyl-Glycine [extracellular] <-> Proton [cytoplasm] + Tyrosyl-Cysteinyl-Glycine [cytoplasm]. Transport of TyrCysGly, Extracellular, encoded by SLC15A1 or SLC15A2.
- Proton [extracellular] + Tyrosyl-Cysteinyl-Threonine [extracellular] <-> Proton [cytoplasm] + Tyrosyl-Cysteinyl-Threonine [cytoplasm]. Transport of TyrCysThr, Extracellular, encoded by SLC15A1 or SLC15A2.
- Proton [extracellular] + Tyrosyl-Glutamate [extracellular] <-> Proton [cytoplasm] + Tyrosyl-Glutamate [cytoplasm]. Transport of TyrGlu, Extracellular, encoded by SLC15A1 or SLC15A2.
- Proton [extracellular] + Tyrosyl-Leucyl-Arginine [extracellular] <-> Proton [cytoplasm] + Tyrosyl-Leucyl-Arginine [cytoplasm]. Transport of TyrLeuArg, Extracellular, encoded by SLC15A1 or SLC15A2.
- Proton [extracellular] + Tyrosyl-Phenylalanyl-Tyrosine [extracellular] <-> Proton [cytoplasm] + Tyrosyl-Phenylalanyl-Tyrosine [cytoplasm]. Transport of TyrPhetyr, Extracellular, encoded by SLC15A1 or SLC15A2.
- Proton [extracellular] + Tyrosyl-Threonine [extracellular] <-> Proton [cytoplasm] + Tyrosyl-Threonine [cytoplasm]. Transport of TyrThr, Extracellular, encoded by SLC15A1 or SLC15A2.
- Proton [extracellular] + Tyrosyl-Tryptophanyl-Phenylalanine [extracellular] <-> Proton [cytoplasm] + Tyrosyl-Tryptophanyl-Phenylalanine [cytoplasm]. Transport of TyrTrpPhe, Extracellular, encoded by SLC15A1 or SLC15A2.
- Proton [extracellular] + Tyrosyl-Tyrosine [extracellular] <-> Proton [cytoplasm] + Tyrosyl-Tyrosine [cytoplasm]. Transport of Tyrtyr, Extracellular, encoded by SLC15A1 or SLC15A2.
- Proton [extracellular] + Tyrosyl-Valyl-Methionine [extracellular] <-> Proton [cytoplasm] + Tyrosyl-Valyl-Methionine [cytoplasm]. Transport of TyrValMet, Extracellular, encoded by SLC15A1 or SLC15A2.
- Proton [extracellular] + Valyl-Arginyl-Glycine [extracellular] <-> Proton [cytoplasm] + Valyl-Arginyl-Glycine [cytoplasm]. Transport of ValArgGly, Extracellular, encoded by SLC15A1 or SLC15A2.
- Proton [extracellular] + Valyl-Histidyl-Asparagine [extracellular] <-> Proton [cytoplasm] + Valyl-Histidyl-Asparagine [cytoplasm]. Transport of ValHisAsn, Extracellular, encoded by SLC15A1 or SLC15A2.
- Proton [extracellular] + Valyl-Leucyl-Phenylalanine [extracellular] <-> Proton [cytoplasm] + Valyl-Leucyl-Phenylalanine [cytoplasm]. Transport of ValLeuPhe, Extracellular, encoded by SLC15A1 or SLC15A2.
- Proton [extracellular] + Valyl-Lysyl-Tyrosine [extracellular] <-> Proton [cytoplasm] + Valyl-Lysyl-Tyrosine [cytoplasm]. Transport of ValLystyr, Extracellular, encoded by SLC15A1 or SLC15A2.
- Proton [extracellular] + Valyl-Phenylalanyl-Arginine [extracellular] <-> Proton [cytoplasm] + Valyl-Phenylalanyl-Arginine [cytoplasm]. Transport of ValPheArg, Extracellular, encoded by SLC15A1 or SLC15A2.
- Proton [extracellular] + Valyl-Prolyl-Tryptophan [extracellular] <-> Proton [cytoplasm] + Valyl-Prolyl-Tryptophan [cytoplasm]. Transport of ValProTrp, Extracellular, encoded by SLC15A1 or SLC15A2.
- Proton [extracellular] + Valyl-Seryl-Arginine [extracellular] <-> Proton [cytoplasm] + Valyl-Seryl-Arginine [cytoplasm]. Transport of ValSerArg, Extracellular, encoded by SLC15A1 or SLC15A2.
- Proton [extracellular] + Valyl-Tryptophanyl-Phenylalanine [extracellular] <-> Proton [cytoplasm] + Valyl-Tryptophanyl-Phenylalanine [cytoplasm]. Transport of ValTrpPhe, Extracellular, encoded by SLC15A1 or SLC15A2.
- Proton [extracellular] + Valyl-Tryptophanyl-Valine [extracellular] <-> Proton [cytoplasm] + Valyl-Tryptophanyl-Valine [cytoplasm]. Transport of ValTrpVal, Extracellular, encoded by SLC15A1 or SLC15A2.
- Proton [extracellular] + Valyl-Valine [extracellular] <-> Proton [cytoplasm] + Valyl-Valine [cytoplasm]. Transport of ValVal, Extracellular, encoded by SLC15A1 or SLC15A2.
- Proton [extracellular] + Tryptophanyl-Glycyl-Aspartate [extracellular] <-> Proton [cytoplasm] + Tryptophanyl-Glycyl-Aspartate [cytoplasm]. Transport of TrpGlyAsp, Extracellular, encoded by SLC15A1 or SLC15A2.
- 2-Palmitoylglycerophosphocholine [extracellular] <-> 2-Palmitoylglycerophosphocholine [cytoplasm]. Transport of 2-Palmitoylglycerophosphocholine, no gene assigned. Added during debugging the metabolomic data sets, to enable their uptake by kidney and flux consistency in blood circulation.
- 1-Gamma-Linolenoyl-Cholesterol, Cholesterol-Ester (18:3, Delta 6, 9, 12) [extracellular] <-> 1-Gamma-Linolenoyl-Cholesterol, Cholesterol-Ester (18:3, Delta 6, 9, 12) [cytoplasm]. Transport of 1-Gamma-Linolenoyl-Cholesterol, Cholesterol-Ester (18:3, Delta 6, 9, 12), no gene assigned. Added during debugging the metabolomic data sets, to enable their uptake by kidney and flux consistency in blood circulation.
- 1-Linoleoyl-Cholesterol, Cholesterol-Ester (18:2, Delta 9, 12) [extracellular] <-> 1-Linoleoyl-Cholesterol, Cholesterol-Ester (18:2, Delta 9, 12) [cytoplasm]. Transport of 1-Gamma-Linolenoyl-Cholesterol, Cholesterol-Ester (18:2, Delta 9, 12), no gene assigned. Added during debugging the metabolomic data sets, to enable their uptake by kidney and flux consistency in blood circulation.
- 1-Vaccenoyl-Cholesterol, Cholesterol-Ester (18:1, Delta 11) [extracellular] <-> 1-Vaccenoyl-Cholesterol, Cholesterol-Ester (18:1, Delta 11) [cytoplasm]. Transport of 1-Vaccenoyl-Cholesterol, Cholesterol-Ester (18:1, Delta 11), no gene assigned. Added during debugging the metabolomic data sets, to enable their uptake by kidney and flux consistency in blood circulation.
- 1-Timnodnoyl-Cholesterol, Cholesterol-Ester (20:5, Delta 5,8,11,14,17) [extracellular] <-> 1-Timnodnoyl-Cholesterol, Cholesterol-Ester (20:5, Delta 5,8,11,14,17) [cytoplasm]. Transport of 1-Timnodnoyl-Cholesterol, Cholesterol-Ester (20:5, Delta 5, 8, 11, 14, 17), no gene assigned. Added during debugging the metabolomic data sets, to enable their uptake by kidney and flux consistency in blood circulation.
- Cholesteryl Arachidonate, Cholesterol-Ester (20:4, Delta 5,8,11,14) [extracellular] <-> Cholesteryl Arachidonate, Cholesterol-Ester (20:4, Delta 5,8,11,14) [cytoplasm]. Transport of Cholesteryl Arachidonate, Cholesterol-Ester (20:4, Delta 5, 8, 11, 14), no gene assigned. Added during debugging the metabolomic data sets, to enable their uptake by kidney and flux consistency in blood circulation.
- Cholesteryl Docosahexanoate, Cholesterol-Ester (22:6, Delta 4,7,10,13,16,19) [extracellular] <-> Cholesteryl Docosahexanoate, Cholesterol-Ester (22:6, Delta 4,7,10,13,16,19) [cytoplasm]. Transport of Cholesteryl Docosahexanoate, Cholesterol-Ester (22:6, Delta 4, 7, 10, 13, 16, 19), no gene assigned. Added during debugging the metabolomic data sets, to enable their uptake by kidney and flux consistency in blood circulation.
- 1-Docosatetraenoyglycerophosphoethanolamine (22:4, Delta 7, 10, 13, 16) [extracellular] <-> 1-Docosatetraenoyglycerophosphoethanolamine (22:4, Delta 7, 10, 13, 16) [cytoplasm]. Transport of 1-Docosatetraenoyglycerophosphoethanolamine (22:4, Delta 7, 10, 13, 16), no gene assigned. Added during debugging the metabolomic data sets, to enable their uptake by kidney and flux consistency in blood circulation.
- Lysopc A C26:1 (Delta 5) [extracellular] <-> Lysopc A C26:1 (Delta 5) [cytoplasm]. Transport of Lysopc A C26:1 (Delta 5), no gene assigned. Added during debugging the metabolomic data sets, to enable their uptake by kidney and flux consistency in blood circulation.
- Lysopc A C28:1 (Delta 5) [extracellular] <-> Lysopc A C28:1 (Delta 5) [cytoplasm]. Transport of Lysopc A C28:1 (Delta 5), no gene assigned. Added during debugging the metabolomic data sets, to enable their uptake by kidney and flux consistency in blood circulation.
- Lysopc A C28:0 [extracellular] <-> Lysopc A C28:0 [cytoplasm]. Transport of Lysopc A C28:0, no gene assigned. Added during debugging the metabolomic data sets, to enable their uptake by kidney and flux consistency in blood circulation.
- 3-Hydroxy Butyryl Carnitine [extracellular] <-> 3-Hydroxy Butyryl Carnitine [cytoplasm]. Transport of 3-Hydroxy Butyryl Carnitine, no gene assigned. Added during debugging the metabolomic data sets, to enable their uptake by kidney only, and not other organs.
- 3-Hydroxydodecanoylcarnitine [extracellular] <-> 3-Hydroxydodecanoylcarnitine [cytoplasm]. Transport of 3-Hydroxydodecanoylcarnitine, no gene assigned. Added during debugging the metabolomic data sets, to enable their uptake by kidney only, and not other organs.
- 3-Hydroxydecanoylcarnitine [extracellular] <-> 3-Hydroxydecanoylcarnitine [cytoplasm]. Transport of 3-Hydroxydecanoylcarnitine, no gene assigned. Added during debugging the metabolomic data sets, to enable their uptake by kidney only, and not other organs.
- 3-Hydroxyhexadecenoylcarnitine [extracellular] <-> 3-Hydroxyhexadecenoylcarnitine [cytoplasm]. Transport of 3-Hydroxyhexadecenoylcarnitine, no gene assigned. Added during debugging the metabolomic data sets, to enable their uptake by kidney only, and not other organs.
- 3-Hydroxyhexadecanoylcarnitine [extracellular] <-> 3-Hydroxyhexadecanoylcarnitine [cytoplasm]. Transport of 3-Hydroxyhexadecanoylcarnitine, no gene assigned. Added during debugging the metabolomic data sets, to enable their uptake by kidney only, and not other organs.
- 3-Hydroxy-Isovaleryl Carnitine [extracellular] <-> 3-Hydroxy-Isovaleryl Carnitine [cytoplasm]. Transport of 3-Hydroxy-Isovaleryl Carnitine, no gene assigned. Added during debugging the metabolomic data sets, to enable their uptake by kidney only, and not other organs.
- 3-Hydroxyoctadecadienoylcarnitine [extracellular] <-> 3-Hydroxyoctadecadienoylcarnitine [cytoplasm]. Transport of 3-Hydroxyoctadecadienoylcarnitine, no gene assigned. Added during debugging the metabolomic data sets, to enable their uptake by kidney only, and not other organs.
- 3-Hydroxyoctadecanoyl Carnitine [extracellular] <-> 3-Hydroxyoctadecanoyl Carnitine [cytoplasm]. Transport of 3-Hydroxyoctadecanoyl Carnitine, no gene assigned. Added during debugging the metabolomic data sets, to enable their uptake by kidney only, and not other organs.
- 3-Hydroxy-Octadecenoyl Carnitine [extracellular] <-> 3-Hydroxy-Octadecenoyl Carnitine [cytoplasm]. Transport of 3-Hydroxy-Octadecenoyl Carnitine, no gene assigned. Added during debugging the metabolomic data sets, to enable their uptake by kidney only, and not other organs.
- 3-Hydroxy-Tetradecanoyl Carnitine [extracellular] <-> 3-Hydroxy-Tetradecanoyl Carnitine [cytoplasm]. Transport of 3-Hydroxy-Tetradecanoyl Carnitine, no gene assigned. Added during debugging the metabolomic data sets, to enable their uptake by kidney only, and not other organs.
- 3-Hydroxy Tetradecenoyl-7-Carnitine [extracellular] <-> 3-Hydroxy Tetradecenoyl-7-Carnitine [cytoplasm]. Transport of 3-Hydroxy Tetradecenoyl-7-Carnitine, no gene assigned. Added during debugging the metabolomic data sets, to enable their uptake by kidney only, and not other organs.
- 3-Hydroxy Trans7,10-Hexadecadienoyl Carnitine [extracellular] <-> 3-Hydroxy Trans7,10-Hexadecadienoyl Carnitine [cytoplasm]. Transport of 3-Hydroxy Trans7, 10-Hexadecadienoyl Carnitine, no gene assigned. Added during debugging the metabolomic data sets, to enable their uptake by kidney only, and not other organs.
- 3-Hydroxy Trans5,8Tetradecadienoyl Carnitine [extracellular] <-> 3-Hydroxy Trans5,8Tetradecadienoyl Carnitine [cytoplasm]. Transport of 3-Hydroxy Trans5, 8Tetradecadienoyl Carnitine, no gene assigned. Added during debugging the metabolomic data sets, to enable their uptake by kidney only, and not other organs.
- Decenoyl Carnitine [extracellular] <-> Decenoyl Carnitine [cytoplasm]. Transport of Decenoyl Carnitine, no gene assigned. Added during debugging the metabolomic data sets, to enable their uptake by kidney only, and not other organs.
- Decanoyl Carnitine [extracellular] <-> Decanoyl Carnitine [cytoplasm]. Transport of Decanoyl Carnitine, no gene assigned. Added during debugging the metabolomic data sets, to enable their uptake by kidney only, and not other organs.
- Sebacoyl Carnitine [extracellular] <-> Sebacoyl Carnitine [cytoplasm]. Transport of Sebacoyl Carnitine, no gene assigned. Added during debugging the metabolomic data sets, to enable their uptake by kidney only, and not other organs.
- Dodecanedioyl Carnitine [extracellular] <-> Dodecanedioyl Carnitine [cytoplasm]. Transport of Dodecanedioyl Carnitine, no gene assigned. Added during debugging the metabolomic data sets, to enable their uptake by kidney only, and not other organs.
- Hexadecanedioic Acid Mono-L-Carnitine Ester [extracellular] <-> Hexadecanedioic Acid Mono-L-Carnitine Ester [cytoplasm]. Transport of Hexadecanedioic Acid Mono-L-Carnitine Ester, no gene assigned. Added during debugging the metabolomic data sets, to enable their uptake by kidney only, and not other organs.
- Malonyl Carnitine [extracellular] <-> Malonyl Carnitine [cytoplasm]. Transport of Malonyl Carnitine, no gene assigned. Added during debugging the metabolomic data sets, to enable their uptake by kidney only, and not other organs.
- Butyryl Carnitine [extracellular] <-> Butyryl Carnitine [cytoplasm]. Transport of Butyryl Carnitine, no gene assigned. Added during debugging the metabolomic data sets, to enable their uptake by kidney only, and not other organs.
- Succinyl Carnitine [extracellular] <-> Succinyl Carnitine [cytoplasm]. Transport of Succinyl Carnitine, no gene assigned. Added during debugging the metabolomic data sets, to enable their uptake by kidney only, and not other organs.
- Tiglyl Carnitine [extracellular] <-> Tiglyl Carnitine [cytoplasm]. Transport of Tiglyl Carnitine, no gene assigned. Added during debugging the metabolomic data sets, to enable their uptake by kidney only, and not other organs.
- Glutaryl Carnitine [extracellular] <-> Glutaryl Carnitine [cytoplasm]. Transport of Glutaryl Carnitine, no gene assigned. Added during debugging the metabolomic data sets, to enable their uptake by kidney only, and not other organs.
- Hexanoyl Carnitine [extracellular] <-> Hexanoyl Carnitine [cytoplasm]. Transport of Hexanoyl Carnitine, no gene assigned. Added during debugging the metabolomic data sets, to enable their uptake by kidney only, and not other organs.
- Adipoyl Carnitine [extracellular] <-> Adipoyl Carnitine [cytoplasm]. Transport of Adipoyl Carnitine, no gene assigned. Added during debugging the metabolomic data sets, to enable their uptake by kidney only, and not other organs.
- Octenoyl Carnitine [extracellular] <-> Octenoyl Carnitine [cytoplasm]. Transport of Octenoyl Carnitine, no gene assigned. Added during debugging the metabolomic data sets, to enable their uptake by kidney only, and not other organs.
- Octanoyl Carnitine [extracellular] <-> Octanoyl Carnitine [cytoplasm]. Transport of Octanoyl Carnitine, no gene assigned. Added during debugging the metabolomic data sets, to enable their uptake by kidney only, and not other organs.
- Suberyl Carnitine [extracellular] <-> Suberyl Carnitine [cytoplasm]. Transport of Suberyl Carnitine, no gene assigned. Added during debugging the metabolomic data sets, to enable their uptake by kidney only, and not other organs.
- Lauroyl Carnitine [extracellular] <-> Lauroyl Carnitine [cytoplasm]. Transport of Lauroyl Carnitine, no gene assigned. Added during debugging the metabolomic data sets, to enable their uptake by kidney only, and not other organs.
- Dodecenoyl Carnitine [extracellular] <-> Dodecenoyl Carnitine [cytoplasm]. Transport of Dodecenoyl Carnitine, no gene assigned. Added during debugging the metabolomic data sets, to enable their uptake by kidney only, and not other organs.
- Decadienoyl Carnitine [extracellular] <-> Decadienoyl Carnitine [cytoplasm]. Transport of Decadienoyl Carnitine, no gene assigned. Added during debugging the metabolomic data sets, to enable their uptake by kidney only, and not other organs.
- Isovaleryl Carnitine [extracellular] <-> Isovaleryl Carnitine [cytoplasm]. Transport of Isovaleryl Carnitine, no gene assigned. Added during debugging the metabolomic data sets, to enable their uptake by kidney only, and not other organs.
- Tetradecadienoyl Carnitine [extracellular] <-> Tetradecadienoyl Carnitine [cytoplasm]. Transport of Tetradecadienoyl Carnitine, no gene assigned. Added during debugging the metabolomic data sets, to enable their uptake by kidney only, and not other organs.
- Tetradecenoyl Carnitine [extracellular] <-> Tetradecenoyl Carnitine [cytoplasm]. Transport of Tetradecenoyl Carnitine, no gene assigned. Added during debugging the metabolomic data sets, to enable their uptake by kidney only, and not other organs.
- Hexanoate (N-C6:0) [cytoplasm] <-> Hexanoate (N-C6:0) [extracellular]. Transport of Hexanoate (N-C6:0), Extracellular, no gene assigned. No evidence found for such reaction, added for resolving deadend
- GlcNac-Alpha-1,4-Core 1 [cytoplasm] <-> GlcNac-Alpha-1,4-Core 1 [extracellular]. Extracellular Transport of gncore  1, no gene assigned. No evidence found for such reaction, added for resolving deadend
- GlcNac-Alpha-1,4-Core 2 [cytoplasm] <-> GlcNac-Alpha-1,4-Core 2 [extracellular]. Extracellular Transport of gncore  2, no gene assigned. No evidence found for such reaction, added for resolving deadend
- L-Homocystine [cytoplasm] <-> L-Homocystine [extracellular]. Transport of Homocystine, no gene assigned.
- 13-Docosenoate [cytoplasm] <-> 13-Docosenoate [extracellular]. Ce2512Te, no gene assigned. PMID 22041191. taken from adipocyte model
- 2 Water [cytoplasm] + 2 Adenosine Triphosphate [cytoplasm] + 3 3-Methoxytyramine [cytoplasm] -> 2 Proton [cytoplasm] + 2 Adenosine Diphosphate [cytoplasm] + 2 Orthophosphate [cytoplasm] + 3 3-Methoxytyramine [extracellular]. 3-Methoxytyramine Secretion via Secretory Vesicle (ATP Driven), no gene assigned. PMID 21749716. taken from RBC model
- Water [cytoplasm] + Adenosine Triphosphate [cytoplasm] + Glutathione Disulfide (Oxidized Glutathione) [cytoplasm] -> Proton [cytoplasm] + Adenosine Diphosphate [cytoplasm] + Orthophosphate [cytoplasm] + Glutathione Disulfide (Oxidized Glutathione) [extracellular]. Oxidized Glutathione Irreversible Active Transport (Rbc), no gene assigned. PMID 21749716. taken from RBC model
- L-Homocysteine [extracellular] <-> L-Homocysteine [cytoplasm]. Homocysteine Transport, Extracellular, no gene assigned. PMID 21749716. taken from RBC model
- Proton [extracellular] + Orotate [extracellular] -> Proton [cytoplasm] + Orotate [cytoplasm]. Orotate Transporter, no gene assigned. PMID 21749716. taken from RBC model
- Proton [extracellular] <-> Proton [cytoplasm]. Proton Diffusion, no gene assigned. PMID 21749716. taken from RBC model
- N-Acetyl-D-Galactosamine [cytoplasm] -> N-Acetyl-D-Galactosamine [extracellular]. N-Acetylgalactosamine Export, no gene assigned. PMID 25901891. Systematic prediction of health-relevant human-microbial co-metabolism through a computational framework
- Core 4 [Golgi] -> Core 4 [extracellular]. Core4 (Mucin O-Glycan) Export, no gene assigned. PMID 25901891. Systematic prediction of health-relevant human-microbial co-metabolism through a computational framework
- Core 5 [Golgi] -> Core 5 [extracellular]. Core5 (Mucin O-Glycan) Export, no gene assigned. PMID 25901891. Systematic prediction of health-relevant human-microbial co-metabolism through a computational framework
- Core 5 [cytoplasm] <-> Core 5 [extracellular]. HMR 9660, no gene assigned.
- Core 7 [Golgi] -> Core 7 [extracellular]. Core7 (Mucin O-Glycan) Export, no gene assigned. PMID 25901891. Systematic prediction of health-relevant human-microbial co-metabolism through a computational framework
- Core 7 [cytoplasm] <-> Core 7 [extracellular]. HMR 9661, no gene assigned.
- Core 8 [Golgi] -> Core 8 [extracellular]. Core8 (Mucin O-Glycan) Export, no gene assigned. PMID 25901891. Systematic prediction of health-relevant human-microbial co-metabolism through a computational framework
- Core 8 [cytoplasm] <-> Core 8 [extracellular]. HMR 9662, no gene assigned.
- Disialyl-T Antigen [Golgi] -> Disialyl-T Antigen [extracellular]. Dst_Antigen (Mucin O-Glycan) Export, no gene assigned. PMID 25901891. Systematic prediction of health-relevant human-microbial co-metabolism through a computational framework
- Disialyl-T Antigen [cytoplasm] <-> Disialyl-T Antigen [extracellular]. HMR 7173, no gene assigned.
- D-Galactosamine [extracellular] <-> D-Galactosamine [cytoplasm]. Galactosamine Import, no gene assigned. PMID 25901891. Systematic prediction of health-relevant human-microbial co-metabolism through a computational framework
- Menaquinone-10 [cytoplasm] <-> Menaquinone-10 [extracellular]. Menaquinone Secretion/ Uptake (Menaquinone 10), no gene assigned. PMID 25901891. Systematic prediction of health-relevant human-microbial co-metabolism through a computational framework
- Menaquinone-11 [cytoplasm] <-> Menaquinone-11 [extracellular]. Menaquinone Secretion/ Uptake (Menaquinone 11), no gene assigned. PMID 25901891. Systematic prediction of health-relevant human-microbial co-metabolism through a computational framework
- Menaquinone-7 [cytoplasm] <-> Menaquinone-7 [extracellular]. Menaquinone Secretion/ Uptake (Menaquinone 7), no gene assigned. PMID 25901891. Systematic prediction of health-relevant human-microbial co-metabolism through a computational framework
- Menaquinone-9 [cytoplasm] <-> Menaquinone-9 [extracellular]. Menaquinone Secretion/ Uptake (Menaquinone 9), no gene assigned. PMID 25901891. Systematic prediction of health-relevant human-microbial co-metabolism through a computational framework
- De-Fuc Form Of Pa6 (Wo Peptide Linkage) [extracellular] <-> De-Fuc Form Of Pa6 (Wo Peptide Linkage) [cytoplasm]. De-Fuc Form of Pa6 (W/O Peptide Linkage) Transport, Lysosome to Extracellular, no gene assigned. PMID 25901891. Systematic prediction of health-relevant human-microbial co-metabolism through a computational framework
- Sialyl-Tn Antigen [Golgi] -> Sialyl-Tn Antigen [extracellular]. Stn_Antigen (Mucin O-Glycan) Export, no gene assigned. PMID 25901891. Systematic prediction of health-relevant human-microbial co-metabolism through a computational framework
- Sialyl-Tn Antigen [cytoplasm] <-> Sialyl-Tn Antigen [extracellular]. HMR 7184, no gene assigned.
- Proton [extracellular] + Lipoamide [extracellular] <-> Proton [cytoplasm] + Lipoamide [cytoplasm]. Lipoamide Transport, no gene assigned. PMID 17536819.
- F1Alpha [extracellular] <-> F1Alpha [lysosome]. Transport of F1Alpha, Lysosomal, no gene assigned.
- F1Alpha [extracellular] <-> F1Alpha [Golgi]. Transport of F1Alpha, Golgi Apparatus, no gene assigned.
- O-Methylhippurate [cytoplasm] <-> O-Methylhippurate [extracellular]. Transport of O-Methylhippurate, Extracellular, no gene assigned. PMID 4436409.
- Phosphorylase-Limit Dextrin (Glycogenin-1,6{4[1,4-Glc], 4[1,4-Glc]}) [cytoplasm] <-> Phosphorylase-Limit Dextrin (Glycogenin-1,6{4[1,4-Glc], 4[1,4-Glc]}) [extracellular]. Transport of Phosphorylase-Limit Dextrin, no gene assigned. found in diet (FDB012148).
- Water [cytoplasm] + Adenosine Triphosphate [cytoplasm] + 3Alpha,7Alpha-Dihydroxy-5Beta-Cholestanate [cytoplasm] -> Proton [cytoplasm] + Adenosine Diphosphate [cytoplasm] + Orthophosphate [cytoplasm] + 3Alpha,7Alpha-Dihydroxy-5Beta-Cholestanate [extracellular]. Transport of 3Alpha, 7Alpha-Dihydroxy-5Beta-Cholestanate, Active Transport, encoded by ABCB11 or ABCC3 or ABCC11. PMID 19498215.
- Sodium [cytoplasm] + 3Alpha,7Alpha-Dihydroxy-5Beta-Cholestanate [cytoplasm] <-> Sodium [extracellular] + 3Alpha,7Alpha-Dihydroxy-5Beta-Cholestanate [extracellular]. Transport of 3Alpha, 7Alpha-Dihydroxy-5Beta-Cholestanate, Sodium Symport, encoded by SLC10A1. PMID 19498215.
- Water [cytoplasm] + Adenosine Triphosphate [cytoplasm] + 3Alpha,7Alpha,12Alpha-Trihydroxy-5Beta-Cholestanoate [cytoplasm] -> Proton [cytoplasm] + Adenosine Diphosphate [cytoplasm] + Orthophosphate [cytoplasm] + 3Alpha,7Alpha,12Alpha-Trihydroxy-5Beta-Cholestanoate [extracellular]. Transport of 3Alpha, 7Alpha, 12Alpha-Trihydroxy-5Beta-Cholestanoate, Active Transport, encoded by ABCB11 or ABCC3 or ABCC11. PMID 19498215.
- Sodium [cytoplasm] + 3Alpha,7Alpha,12Alpha-Trihydroxy-5Beta-Cholestanoate [cytoplasm] <-> Sodium [extracellular] + 3Alpha,7Alpha,12Alpha-Trihydroxy-5Beta-Cholestanoate [extracellular]. Transport of 3Alpha, 7Alpha, 12Alpha-Trihydroxy-5Beta-Cholestanoate, Sodium Symport, encoded by SLC10A1. PMID 19498215.
- Water [cytoplasm] + Adenosine Triphosphate [cytoplasm] + 5Beta-Cholestane-3Alpha,7Alpha,26-Triol [cytoplasm] -> Proton [cytoplasm] + Adenosine Diphosphate [cytoplasm] + Orthophosphate [cytoplasm] + 5Beta-Cholestane-3Alpha,7Alpha,26-Triol [extracellular]. Transport of 5Beta-Cholestane-3Alpha, 7Alpha, 26-Triol, Active Transport, encoded by ABCB11 or ABCC3 or ABCC11. PMID 19498215.
- Sodium [cytoplasm] + 5Beta-Cholestane-3Alpha,7Alpha,26-Triol [cytoplasm] <-> Sodium [extracellular] + 5Beta-Cholestane-3Alpha,7Alpha,26-Triol [extracellular]. Transport of 5Beta-Cholestane-3Alpha, 7Alpha, 26-Triol, Sodium Symport, encoded by SLC10A1. PMID 19498215.
- Water [cytoplasm] + Adenosine Triphosphate [cytoplasm] + 7Alpha-Hydroxycholest-4-En-3-One [cytoplasm] -> Proton [cytoplasm] + Adenosine Diphosphate [cytoplasm] + Orthophosphate [cytoplasm] + 7Alpha-Hydroxycholest-4-En-3-One [extracellular]. Transport of 7Alpha-Hydroxycholest-4-En-3-One, Active Transport, encoded by ABCB11 or ABCC3 or ABCC11. PMID 19498215.
- Sodium [cytoplasm] + 7Alpha-Hydroxycholest-4-En-3-One [cytoplasm] <-> Sodium [extracellular] + 7Alpha-Hydroxycholest-4-En-3-One [extracellular]. Transport of 7Alpha-Hydroxycholest-4-En-3-One, Sodium Symport, encoded by SLC10A1. PMID 19498215.
- Water [cytoplasm] + Adenosine Triphosphate [cytoplasm] + 7Alpha,12Alpha-Dihydroxycholest-4-En-3-One [cytoplasm] -> Proton [cytoplasm] + Adenosine Diphosphate [cytoplasm] + Orthophosphate [cytoplasm] + 7Alpha,12Alpha-Dihydroxycholest-4-En-3-One [extracellular]. Transport of 7Alpha, 12Alpha-Dihydroxycholest-4-En-3-One, Active Transport, encoded by ABCB11 or ABCC3 or ABCC11. PMID 19498215.
- Water [cytoplasm] + Adenosine Triphosphate [cytoplasm] + 7-Ketolithocholate [cytoplasm] -> Proton [cytoplasm] + Adenosine Diphosphate [cytoplasm] + Orthophosphate [cytoplasm] + 7-Ketolithocholate [extracellular]. Transport of 7-Ketolithocholate, Active Transport, encoded by ABCB11 or ABCC3 or ABCC11. PMID 19498215.
- Sodium [cytoplasm] + 7-Ketolithocholate [cytoplasm] <-> Sodium [extracellular] + 7-Ketolithocholate [extracellular]. Transport of 7-Ketolithocholate, Sodium Symport, encoded by SLC10A1. PMID 19498215.
- Carbon Dioxide [extracellular] <-> Carbon Dioxide [cytoplasm]. CO2 Transporter via Diffusion, no gene assigned. tv renamed from CO2TPr to CO2t NCD
- Proton [extracellular] + Glycylleucine [extracellular] -> Proton [cytoplasm] + Glycylleucine [cytoplasm]. Transport of Glycylleucine by the Apical Pept1 Amino Acid Transporters, encoded by SLC15A1. PMID 7858848, 14965252, 14977407, 10330047.
- Water [extracellular] <-> Water [cytoplasm]. H2O Transport via Diffusion, encoded by AQP1 or AQP4 or MIP or AQP2 or AQP5 or AQP8. PMID 11024018, 11034615, 12748858, 2490366, 8063771. renamed from H20t5 to H2Ot NCD
- Proton [extracellular] + Sodium [cytoplasm] <-> Proton [cytoplasm] + Sodium [extracellular]. Sodium Proton Antiporter (H:Na Is 1:1), encoded by SLC9A4 or SLC9A1 or SLC9A3 or SLC9A2 or SLC9A5. PMID 10444453, 12845533, 2536298, 2581505, 7631746, 7759094, 8199403, 8595899, 9933641.
- Oxygen [extracellular] <-> Oxygen [cytoplasm]. O2 Transport (Diffusion), no gene assigned. tv renamed from O2TP to O2t to avoid confusion with transport reaction from cytosol to peroxisome NCD
- Proton [extracellular] + Orthophosphate [extracellular] <-> Proton [cytoplasm] + Orthophosphate [cytoplasm]. Transport of Orthophosphate, no gene assigned. PMID 22041191. taken from adipocyte model
- Guanine [extracellular] <-> Guanine [cytoplasm]. Transport of Guanine, encoded by SLC29A2. PMID 12006583, 12838422.
- Ammonium [extracellular] <-> Ammonium [cytoplasm]. Transport of Ammonium ion, no gene assigned. PMID 22041191. taken from adipocyte model
- Hypoxanthine [extracellular] <-> Hypoxanthine [cytoplasm]. Hypoxanthine Transport, encoded by SLC29A2. PMID 12006583, 12838422.
- 3 Sodium [extracellular] + Orthophosphate [extracellular] <-> Orthophosphate [cytoplasm] + 3 Sodium [cytoplasm]. Phosphate Transport In/Out via Three Na+ Symporter, encoded by SLC17A4 or SLC17A3 or SLC17A2 or SLC17A1 or SLC34A1 or SLC34A2. PMID 12750889, 12811560, 8815811. Merged GPRs from PIt7 and PIt7r. May 2011 IT
- Aldehydo-D-Xylose [extracellular] <-> Aldehydo-D-Xylose [cytoplasm]. D-Xylose Reversible Transport, encoded by SLC2A3. PMID 10421229, 12750891, 3170580, 8504756, 9230074.
- Pyridoxine [extracellular] <-> Pyridoxine [cytoplasm]. Transport of Pyridoxine via Diffusion, no gene assigned. PMID 6380540.
- Pyridoxal [extracellular] <-> Pyridoxal [cytoplasm]. Transport of Pyridoxal, no gene assigned. PMID 6380540.
- Pyridoxamine [extracellular] <-> Pyridoxamine [cytoplasm]. Transport of Pyridoxamine via Diffusion, no gene assigned. PMID 6380540.
- Ethanol [extracellular] <-> Ethanol [cytoplasm]. Ethanol Reversible Transport, no gene assigned.
- Acetaldehyde [extracellular] <-> Acetaldehyde [cytoplasm]. Acetaldehyde Reversible Transport, no gene assigned.
- Menaquinone-8 [cytoplasm] <-> Menaquinone-8 [extracellular]. Menaquinone Secretion/ Uptake (Menaquinone 8), no gene assigned. PMID 25901891. Systematic prediction of health-relevant human-microbial co-metabolism through a computational framework
- Proton [extracellular] + Keto-Phenylpyruvate [extracellular] <-> Proton [cytoplasm] + Keto-Phenylpyruvate [cytoplasm]. Transport of Phenylpyruvate via Proton Symport, encoded by SLC16A1 or SLC16A7 or SLC16A3. PMID 4418160.
- 3-Methoxy-4-Hydroxymandelate [cytoplasm] -> 3-Methoxy-4-Hydroxymandelate [extracellular]. Transport 3-Methoxy-4-Hydroxymandelate, Extracellular, no gene assigned. PMID 15317907. Vanillylmandelic acid is instead formed in the liver by oxidation of 3-methoxy-4-hydroxyphenylglycol catalyzed by alcohol and aldehyde dehydrogenases. Compared to intraneuronal deamination, extraneuronal O-methylation of norepinephrine and epinephrine to metanephrines represent minor pathways of metabolism. The single largest source of metanephrines is the adrenal medulla. Similarly, pheochromocytoma tumor cells produce large amounts of metanephrines from catecholamines leaking from stores. Thus, these metabolites are particularly useful for detecting pheochromocytomas. The large contribution 
- Glyoxylate [cytoplasm] -> Glyoxylate [extracellular]. Transport of Glyoxylate, Extracellular, no gene assigned. PMID 17055076, 23966945. The distribution of glyoxylate cycle enzymes between peroxisomal matrix and cytosol implies that within one cycle the peroxisomal membrane has to be crossed by various metabolites (Fig. 4). The mechanisms how such small organic metabolites are transported across the peroxisomal membrane are still a matter of debate. Early investigations indicated that yeast peroxisomes contain channels [70], [71] and [72] and allow free diffusion of metabolites. This is in accordance with experimental results from plants [73] or more recently from mammals [74] suggesting porin-like proteins in the peroxisomal 
- N-Acetyl-Tyrosine [cytoplasm] -> N-Acetyl-Tyrosine [extracellular]. Secretion of N-Acetyl-Tyrosine, no gene assigned. PMID 7705801, 2507878, 11005799. N-acetyl-tyrosine is a urinary biomarker for IEMs
- Succinylacetone [cytoplasm] -> Succinylacetone [extracellular]. Transport of Succinylacetone, no gene assigned.
- N-Acetylvanilalanine [cytoplasm] -> N-Acetylvanilalanine [extracellular]. Secretion of Acetyl-Vanilalanine, no gene assigned.